Pathway: Metabolic pathways - Deinococcus aquaticus (part 6 of 7)
KEGG pathway daqu01100
Organism: Deinococcus aquaticus (Prokaryotes > Bacteria > Deinococcota > Deinococcus)
Derived from the reference map by orthology, which does not show that the pathway is active here.

[Further reactions]
Deoxyguanosine <=> Guanine. Deoxyguanosine + Orthophosphate <=> Guanine + 2-Deoxy-D-ribose 1-phosphate (R01969, EC 2.4.2.1). Catalysed by purine-nucleoside phosphorylase: M8445_01400, deoD.
Dihydrofolate <=> Folate. Dihydrofolate + NAD+ <=> Folate + NADH + H+ (R02235, EC 1.5.1.3). Catalysed by dihydrofolate reductase: M8445_04925.
Folate <=> Tetrahydrofolate. Tetrahydrofolate + 2 NAD+ <=> Folate + 2 NADH + 2 H+ (R00937, EC 1.5.1.3). Catalysed by dihydrofolate reductase: M8445_04925.
Tetrahydrofolate <=> 10-Formyltetrahydrofolate. 10-Formyltetrahydrofolate + H2O <=> Formate + Tetrahydrofolate (R00944, EC 3.5.1.10). Catalysed by formyltetrahydrofolate deformylase: purU (M8445_11300).
Folinic acid <=> 5,10-Methenyltetrahydrofolate. ATP + Folinic acid + H+ <=> ADP + Orthophosphate + 5,10-Methenyltetrahydrofolate (R02301, EC 6.3.3.2). Catalysed by 5-formyltetrahydrofolate cyclo-ligase: M8445_04215, M8445_08210.
Tetrahydrofolate <=> 10-Formyltetrahydrofolate. L-Methionyl-tRNA + 10-Formyltetrahydrofolate <=> Tetrahydrofolate + N-Formylmethionyl-tRNA (R03940, EC 2.1.2.9). Catalysed by methionyl-tRNA formyltransferase: fmt (M8445_04865).
Tetrahydrofolate <=> 5,10-Methenyltetrahydrofolate. 5'-Phosphoribosylglycinamide + 5,10-Methenyltetrahydrofolate + H2O <=> 5'-Phosphoribosyl-N-formylglycinamide + Tetrahydrofolate (R04326, EC 2.1.2.2). Catalysed by phosphoribosylglycinamide formyltransferase 1: M8445_11090.
Folate <=> Tetrahydrofolate. Tetrahydrofolate + 2 NADP+ <=> Folate + 2 NADPH + 2 H+ (R00940, EC 1.5.1.3). Catalysed by dihydrofolate reductase: M8445_04925.
Dihydrofolate <=> Folate. Dihydrofolate + NADP+ <=> Folate + NADPH + H+ (R02236, EC 1.5.1.3). Catalysed by dihydrofolate reductase: M8445_04925.
L-Methionine <=> Methanethiol. O-Acetyl-L-homoserine + Methanethiol <=> L-Methionine + Acetate (R00651, EC 2.5.1.49). Catalysed by O-acetylhomoserine (thiol)-lyase: M8445_06750, M8445_14895.
Thiosulfate <=> Sulfite. Thiosulfate + Cyanide ion <=> Sulfite + Thiocyanate (R01931, EC 2.8.1.1). Catalysed by thiosulfate/3-mercaptopyruvate sulfurtransferase: M8445_02125, M8445_04320.
Sulfite <=> Sulfate. Sulfite + H2O + 2 Ferricytochrome c <=> Sulfate + 2 Ferrocytochrome c + 2 H+ (R00528, EC 1.8.2.1). Catalysed by sulfite dehydrogenase (cytochrome) subunit A: M8445_17740.
Adenosine <=> Adenine. Adenosine + Orthophosphate <=> Adenine + alpha-D-Ribose 1-phosphate (R01561, EC 2.4.2.1). Catalysed by purine-nucleoside phosphorylase: M8445_01400, deoD; purine-nucleoside/S-methyl-5'-thioadenosine phosphorylase / adenosine deaminase: pgeF.
AMP <=> Adenine. AMP + Diphosphate <=> Adenine + 5-Phospho-alpha-D-ribose 1-diphosphate (R00190, EC 2.4.2.7). Catalysed by adenine phosphoribosyltransferase: M8445_11675.
dATP <=> dADP. dATP + Pyruvate <=> dADP + Phosphoenolpyruvate (R01138, EC 2.7.1.40). Catalysed by pyruvate kinase: pyk.
dADP <=> dAMP. ATP + dAMP <=> ADP + dADP (R01547, EC 2.7.4.3). Catalysed by adenylate kinase: M8445_01765.
dAMP <=> Deoxyadenosine. dAMP + H2O <=> Deoxyadenosine + Orthophosphate (R02088, EC 3.1.3.5). Catalysed by 5'-nucleotidase: M8445_00735, M8445_10000; 5'/3'-nucleotidase: surE.
Deoxyadenosine <=> Adenine. Deoxyadenosine + Orthophosphate <=> Adenine + 2-Deoxy-D-ribose 1-phosphate (R02557, EC 2.4.2.1). Catalysed by purine-nucleoside phosphorylase: M8445_01400, deoD.
Methanesulfonic acid <=> Sulfite. Methanesulfonic acid + Reduced FMN + Oxygen <=> FMN + Sulfite + H2O + Formaldehyde (R10206, EC 1.14.14.34, 1.14.14.5). Catalysed by alkanesulfonate monooxygenase: M8445_10250.
L-Methionine <=> Methanethiol. L-Methionine + H2O <=> Methanethiol + Ammonia + 2-Oxobutanoate (R00654, EC 4.4.1.11). Catalysed by methionine-gamma-lyase: M8445_15380.
Cob(I)yrinate a,c diamide <=> Adenosyl cobyrinate a,c diamide. Cob(I)yrinate a,c diamide + ATP <=> Adenosyl cobyrinate a,c diamide + Triphosphate (R05220, EC 2.5.1.17). Catalysed by cob(I)alamin adenosyltransferase: M8445_14820; cob(I)alamin adenosyltransferase: cobO.
1-(5'-Phosphoribosyl)-5-amino-4-imidazolecarboxamide <=> 5-Amino-4-imidazolecarboxyamide. 1-(5'-Phosphoribosyl)-5-amino-4-imidazolecarboxamide + Diphosphate <=> 5-Amino-4-imidazolecarboxyamide + 5-Phospho-alpha-D-ribose 1-diphosphate (R04378, EC 2.4.2.7). Catalysed by adenine phosphoribosyltransferase: M8445_11675.
Hypoxanthine <=> Adenine. Adenine + H2O <=> Hypoxanthine + Ammonia (R01244, EC 3.5.4.2). Catalysed by adenine deaminase: M8445_02210.
Hypoxanthine <=> Deoxyinosine. Deoxyinosine + Orthophosphate <=> Hypoxanthine + 2-Deoxy-D-ribose 1-phosphate (R02748, EC 2.4.2.1). Catalysed by purine-nucleoside phosphorylase: M8445_01400, deoD.
IMP <=> Hypoxanthine. IMP + Diphosphate <=> Hypoxanthine + 5-Phospho-alpha-D-ribose 1-diphosphate (R01132, EC 2.4.2.8). Catalysed by hypoxanthine phosphoribosyltransferase: hpt.
Dimethylallyl diphosphate <=> tRNA containing 6-isopentenyladenosine. Dimethylallyl diphosphate + tRNA adenine <=> Diphosphate + tRNA containing 6-isopentenyladenosine (R01122, EC 2.5.1.75). Catalysed by tRNA dimethylallyltransferase: miaA (M8445_12780).
3-Methyl-2-oxobutanoic acid <=> L-Valine. L-Valine + H2O + NAD+ <=> 3-Methyl-2-oxobutanoic acid + Ammonia + NADH + H+ (R01434, EC 1.4.1.9). Catalysed by leucine dehydrogenase: M8445_05165.
3-Methyl-2-oxobutanoic acid <=> [Dihydrolipoyllysine-residue (2-methylpropanoyl)transferase] S-(2-methylpropanoyl)dihydrolipoyllysine. 3-Methyl-2-oxobutanoic acid + Enzyme N6-(lipoyl)lysine <=> [Dihydrolipoyllysine-residue (2-methylpropanoyl)transferase] S-(2-methylpropanoyl)dihydrolipoyllysine + CO2 (R01701, EC 1.2.4.4). Catalysed by 2-oxoisovalerate dehydrogenase E1 component subunit alpha: M8445_04980; 2-oxoisovalerate dehydrogenase E1 component subunit beta: M8445_04985.
2-Oxobutanoate <=> 2-(alpha-Hydroxypropyl)thiamine diphosphate. 2-Oxobutanoate + Thiamin diphosphate <=> 2-(alpha-Hydroxypropyl)thiamine diphosphate + CO2 (R10996, EC 1.2.4.4). Catalysed by 2-oxoisovalerate dehydrogenase E1 component subunit alpha: M8445_04980; 2-oxoisovalerate dehydrogenase E1 component subunit beta: M8445_04985.
2-(alpha-Hydroxypropyl)thiamine diphosphate <=> Enzyme N6-(S-propyldihydrolipoyl)lysine. 2-(alpha-Hydroxypropyl)thiamine diphosphate + Enzyme N6-(lipoyl)lysine <=> Enzyme N6-(S-propyldihydrolipoyl)lysine + Thiamin diphosphate (R10997, EC 1.2.4.4). Catalysed by 2-oxoisovalerate dehydrogenase E1 component subunit alpha: M8445_04980; 2-oxoisovalerate dehydrogenase E1 component subunit beta: M8445_04985.
(S)-3-Methyl-2-oxopentanoic acid <=> L-Isoleucine. L-Isoleucine + NAD+ + H2O <=> (S)-3-Methyl-2-oxopentanoic acid + Ammonia + NADH + H+ (R02196, EC 1.4.1.9). Catalysed by leucine dehydrogenase: M8445_05165.
(S)-3-Methyl-2-oxopentanoic acid <=> [Dihydrolipoyllysine-residue (2-methylpropanoyl)transferase] S-(2-methylbutanoyl)dihydrolipoyllysine. (S)-3-Methyl-2-oxopentanoic acid + Enzyme N6-(lipoyl)lysine <=> [Dihydrolipoyllysine-residue (2-methylpropanoyl)transferase] S-(2-methylbutanoyl)dihydrolipoyllysine + CO2 (R04225, EC 1.2.4.4). Catalysed by 2-oxoisovalerate dehydrogenase E1 component subunit alpha: M8445_04980; 2-oxoisovalerate dehydrogenase E1 component subunit beta: M8445_04985.
(S)-2-Methylbutanoyl-CoA <=> [Dihydrolipoyllysine-residue (2-methylpropanoyl)transferase] S-(2-methylbutanoyl)dihydrolipoyllysine. (S)-2-Methylbutanoyl-CoA + Enzyme N6-(dihydrolipoyl)lysine <=> CoA + [Dihydrolipoyllysine-residue (2-methylpropanoyl)transferase] S-(2-methylbutanoyl)dihydrolipoyllysine (R03174, EC 2.3.1.168). Catalysed by 2-oxoisovalerate dehydrogenase E2 component (dihydrolipoyl transacylase): M8445_04995.
D-Fructose <=> D-Fructose 6-phosphate. ATP + D-Fructose <=> ADP + D-Fructose 6-phosphate (R00760, EC 2.7.1.4). Catalysed by fructokinase: M8445_00210.
D-Fructose 1-phosphate <=> Glycerone phosphate. D-Fructose 1-phosphate <=> Glycerone phosphate + D-Glyceraldehyde (R02568, EC 4.1.2.13). Catalysed by fructose-bisphosphate aldolase, class II: fba.
D-Fructose 1-phosphate <=> D-Fructose 1,6-bisphosphate. ATP + D-Fructose 1-phosphate <=> ADP + D-Fructose 1,6-bisphosphate (R13203, EC 2.7.1.56). Catalysed by 1-phosphofructokinase: M8445_15970.
D-Fructose <=> D-Fructose 1-phosphate. Protein N(pi)-phospho-L-histidine + D-Fructose <=> Protein histidine + D-Fructose 1-phosphate (R03232, EC 2.7.1.202). Catalysed by fructose PTS system EIIBC or EIIC component: M8445_15975.
alpha-D-Glucose <=> beta-D-Glucose (R01602, EC 5.1.3.3). Catalysed by aldose 1-epimerase: M8445_07415.
beta-D-Glucose <=> beta-D-Glucose 6-phosphate. ATP + beta-D-Glucose <=> ADP + beta-D-Glucose 6-phosphate (R01600, EC 2.7.1.2). Catalysed by glucokinase: M8445_05455.
beta-D-Glucose <=> beta-D-Glucose 6-phosphate. Polyphosphate + beta-D-Glucose <=> Polyphosphate + beta-D-Glucose 6-phosphate (R02187, EC 2.7.1.63). Catalysed by polyphosphate glucokinase: M8445_11190.
alpha-D-Glucose 6-phosphate <=> alpha-D-Glucose. Protein N(pi)-phospho-L-histidine + D-Glucose <=> Protein histidine + alpha-D-Glucose 6-phosphate (R02738, EC 2.7.1.199). Catalysed by glucose PTS system EIICBA or EIICB component: ptsG (M8445_16040).
CTP <=> CMP. CTP + H2O <=> CMP + Diphosphate (R00515, EC 3.6.1.-). Catalysed by nucleoside triphosphate pyrophosphatase: M8445_13585.
CMP <=> Cytidine. CMP + H2O <=> Cytidine + Orthophosphate (R00511, EC 3.1.3.5). Catalysed by 5'-nucleotidase: M8445_00735, M8445_10000; 5'/3'-nucleotidase: surE.
Cytidine <=> Uridine. Cytidine + H2O <=> Uridine + Ammonia (R01878, EC 3.5.4.5). Catalysed by cytidine deaminase: cdd (M8445_13935).
Uracil <=> Pseudouridine 5'-phosphate. Uracil + D-Ribose 5-phosphate <=> Pseudouridine 5'-phosphate + H2O (R01055, EC 4.2.1.70). Catalysed by pseudouridylate synthase: M8445_03305.
Cytidine <=> Cytosine. Cytidine + Orthophosphate <=> Cytosine + alpha-D-Ribose 1-phosphate (R02296, EC 2.4.2.2). Catalysed by pyrimidine-nucleoside phosphorylase: M8445_05475.
CMP <=> Cytidine. ATP + Cytidine <=> ADP + CMP (R00513, EC 2.7.1.48). Catalysed by uridine kinase: udk (M8445_05170).
CMP <=> Cytidine. UTP + Cytidine <=> UDP + CMP (R00516). Catalysed by uridine kinase: udk.
CMP <=> Cytidine. GTP + Cytidine <=> GDP + CMP (R00517, EC 2.7.1.48). Catalysed by uridine kinase: udk.
CMP <=> Cytidine. dATP + Cytidine <=> dADP + CMP (R01548). Catalysed by uridine kinase: udk.
CMP <=> Cytidine. dGTP + Cytidine <=> dGDP + CMP (R02091). Catalysed by uridine kinase: udk.
CMP <=> Cytidine. dCTP + Cytidine <=> dCDP + CMP (R02371). Catalysed by uridine kinase: udk.
CMP <=> Cytidine. dUTP + Cytidine <=> dUDP + CMP (R02372). Catalysed by uridine kinase: udk.
CDP <=> CMP. ATP + CMP <=> ADP + CDP (R00512, EC 2.7.4.25). Catalysed by CMP/dCMP kinase: cmk (M8445_05760).
dUDP <=> dUMP. ATP + dUMP <=> ADP + dUDP (R02098, EC 2.7.4.9). Catalysed by dTMP kinase: tmk.
dUMP <=> dCMP. dCMP + H2O <=> dUMP + Ammonia (R01663, EC 3.5.4.12). Catalysed by dCMP deaminase: M8445_04920.
L-Lysine <=> (3S)-3,6-Diaminohexanoate (R00461, EC 5.4.3.2). Catalysed by lysine 2,3-aminomutase: M8445_09450.
L-Serine <=> Dehydroalanine. L-Serine <=> Dehydroalanine + H2O (R00590, EC 4.3.1.17). Catalysed by L-serine dehydratase: sdaAA, sdaAB.
L-Serine <=> 5,10-Methylenetetrahydromethanopterin. L-Serine + 5,6,7,8-Tetrahydromethanopterin <=> 5,10-Methylenetetrahydromethanopterin + Glycine + H2O (R09099, EC 2.1.2.1). Catalysed by glycine hydroxymethyltransferase: M8445_06680.
Chitobiose <=> N-Acetyl-D-glucosamine. Chitobiose + H2O <=> 2 N-Acetyl-D-glucosamine (R00022, EC 3.2.1.52). Catalysed by beta-N-acetylhexosaminidase: M8445_12675.
Protoporphyrin <=> Magnesium protoporphyrin. ATP + Protoporphyrin + Magnesium cation + H2O <=> ADP + Orthophosphate + Magnesium protoporphyrin + 2 H+ (R03877, EC 6.6.1.1). Catalysed by magnesium chelatase subunit D: M8445_15595; magnesium chelatase subunit I: M8445_08110.
Heme <=> Heme O. Heme + H2O + trans,trans-Farnesyl diphosphate <=> Heme O + Diphosphate (R07411, EC 2.5.1.141). Catalysed by heme o synthase: M8445_02950.
Heme O <=> Heme A. Heme O + H2O + 2 Acceptor <=> Heme A + 2 Reduced acceptor (R07412, EC 1.17.99.9). Catalysed by heme a synthase: M8445_02945.
Hydroxyproline <=> L-1-Pyrroline-3-hydroxy-5-carboxylate. Hydroxyproline + NAD+ <=> L-1-Pyrroline-3-hydroxy-5-carboxylate + NADH + H+ (R03291, EC 1.5.1.2). Catalysed by pyrroline-5-carboxylate reductase: proC.
Hydroxyproline <=> L-1-Pyrroline-3-hydroxy-5-carboxylate. Hydroxyproline + NADP+ <=> L-1-Pyrroline-3-hydroxy-5-carboxylate + NADPH + H+ (R03293, EC 1.5.1.2). Catalysed by pyrroline-5-carboxylate reductase: proC.
alpha-D-Ribose 1-phosphate <=> D-Ribose 5-phosphate (R01057, EC 5.4.2.2, 5.4.2.7). Catalysed by phosphoglucomutase: pgm; phosphopentomutase: M8445_02275.
UMP <=> UTP. UTP + H2O <=> UMP + Diphosphate (R00662, EC 3.6.1.-). Catalysed by nucleoside triphosphate pyrophosphatase: M8445_13585.
UMP <=> Uridine. UMP + H2O <=> Uridine + Orthophosphate (R00963, EC 3.1.3.5). Catalysed by 5'-nucleotidase: M8445_00735, M8445_10000; 5'/3'-nucleotidase: surE.
UMP <=> Uracil. UMP + Diphosphate <=> Uracil + 5-Phospho-alpha-D-ribose 1-diphosphate (R00966, EC 2.4.2.9). Catalysed by uracil phosphoribosyltransferase: upp (M8445_13380); pyrimidine operon attenuation protein / uracil phosphoribosyltransferase: pyrR (M8445_02655).
UMP <=> Uridine. UTP + Uridine <=> UDP + UMP (R00967). Catalysed by uridine kinase: udk.
UMP <=> Uridine. GTP + Uridine <=> GDP + UMP (R00968, EC 2.7.1.48). Catalysed by uridine kinase: udk.
UMP <=> Uridine. ITP + Uridine <=> IDP + UMP (R00970). Catalysed by uridine kinase: udk.
UMP <=> Uridine. dGTP + Uridine <=> dGDP + UMP (R01880). Catalysed by uridine kinase: udk.
UMP <=> Uridine. dTTP + Uridine <=> dTDP + UMP (R02097). Catalysed by uridine kinase: udk.
UMP <=> Uridine. dCTP + Uridine <=> dCDP + UMP (R02327). Catalysed by uridine kinase: udk.
UMP <=> Uridine. dUTP + Uridine <=> dUDP + UMP (R02332). Catalysed by uridine kinase: udk.
Riboflavin <=> FMN. FMN + H2O <=> Riboflavin + Orthophosphate (R00548, EC 3.1.3.2). Catalysed by tartrate-resistant acid phosphatase type 5: M8445_09005.
Thiamin diphosphate <=> Thiamin triphosphate. Thiamin diphosphate + ADP <=> Thiamin triphosphate + AMP (R11319, EC 2.7.4.3). Catalysed by adenylate kinase: M8445_01765.
Inositol 1-phosphate <=> myo-Inositol. Inositol 1-phosphate + H2O <=> myo-Inositol + Orthophosphate (R01185, EC 3.1.3.25). Catalysed by myo-inositol-1(or 4)-monophosphatase: M8445_10350.
Menaquinone <=> Menaquinol. Menaquinone + H+ + NADH <=> Menaquinol + NAD+ (R02964, EC 1.6.5.2). Catalysed by NAD(P)H dehydrogenase (quinone): wrbA (M8445_08470); NAD(P)H dehydrogenase (quinone): M8445_12935.
2-Polyprenyl-6-methoxy-1,4-benzoquinone <=> 2-Polyprenyl-3-methyl-6-methoxy-1,4-benzoquinone. 2-Polyprenyl-6-methoxy-1,4-benzoquinone + S-Adenosyl-L-methionine <=> 2-Polyprenyl-3-methyl-6-methoxy-1,4-benzoquinone + S-Adenosyl-L-homocysteine (R08774). Catalysed by demethylmenaquinone methyltransferase / 2-methoxy-6-polyprenyl-1,4-benzoquinol methylase: ubiE.
Carboxynorspermidine <=> Norspermidine. Carboxynorspermidine <=> Norspermidine + CO2 (R09082, EC 4.1.1.96). Catalysed by carboxynorspermidine decarboxylase: nspC (M8445_00280).
meso-2,6-Diaminoheptanedioate <=> UDP-N-acetylmuramoyl-L-alanyl-gamma-D-glutamyl-meso-2,6-diaminopimelate. ATP + UDP-N-acetylmuramoyl-L-alanyl-D-glutamate + meso-2,6-Diaminoheptanedioate <=> ADP + Orthophosphate + UDP-N-acetylmuramoyl-L-alanyl-gamma-D-glutamyl-meso-2,6-diaminopimelate (R02788, EC 6.3.2.13). Catalysed by UDP-N-acetylmuramoyl-L-alanyl-D-glutamate--2,6-diaminopimelate ligase: M8445_04010.
UDP-N-acetylmuramoyl-L-alanyl-gamma-D-glutamyl-meso-2,6-diaminopimelate <=> UDP-N-acetylmuramoyl-L-alanyl-D-glutamyl-6-carboxy-L-lysyl-D-alanyl-D-alanine. ATP + UDP-N-acetylmuramoyl-L-alanyl-gamma-D-glutamyl-meso-2,6-diaminopimelate + D-Alanyl-D-alanine <=> ADP + Orthophosphate + UDP-N-acetylmuramoyl-L-alanyl-D-glutamyl-6-carboxy-L-lysyl-D-alanyl-D-alanine (R04617, EC 6.3.2.10). Catalysed by UDP-N-acetylmuramoyl-tripeptide--D-alanyl-D-alanine ligase: murF (M8445_09995).
UDP-N-acetylmuramoyl-L-alanyl-D-glutamyl-6-carboxy-L-lysyl-D-alanyl-D-alanine <=> Undecaprenyl-diphospho-N-acetylmuramoyl-L-alanyl-D-glutamyl-meso-2,6-diaminopimeloyl-D-alanyl-D-alanine. UDP-N-acetylmuramoyl-L-alanyl-D-glutamyl-6-carboxy-L-lysyl-D-alanyl-D-alanine + di-trans,poly-cis-Undecaprenyl phosphate <=> UMP + Undecaprenyl-diphospho-N-acetylmuramoyl-L-alanyl-D-glutamyl-meso-2,6-diaminopimeloyl-D-alanyl-D-alanine (R05630, EC 2.7.8.13). Catalysed by phospho-N-acetylmuramoyl-pentapeptide-transferase: M8445_11850.
Undecaprenyl-diphospho-N-acetylmuramoyl-L-alanyl-D-glutamyl-meso-2,6-diaminopimeloyl-D-alanyl-D-alanine <=> Undecaprenyl-diphospho-N-acetylmuramoyl-(N-acetylglucosamine)-L-alanyl-D-glutamyl-meso-2,6-diaminopimeloyl-D-alanyl-D-alanine. Undecaprenyl-diphospho-N-acetylmuramoyl-L-alanyl-D-glutamyl-meso-2,6-diaminopimeloyl-D-alanyl-D-alanine + UDP-N-acetyl-alpha-D-glucosamine <=> Undecaprenyl-diphospho-N-acetylmuramoyl-(N-acetylglucosamine)-L-alanyl-D-glutamyl-meso-2,6-diaminopimeloyl-D-alanyl-D-alanine + UDP (R05032, EC 2.4.1.227). Catalysed by UDP-N-acetylglucosamine--N-acetylmuramyl-(pentapeptide) pyrophosphoryl-undecaprenol N-acetylglucosamine transferase: murG (M8445_13125).
Sucrose <=> D-Glucose + D-Fructose. Sucrose + H2O <=> D-Fructose + D-Glucose (R00801, EC 3.2.1.20). Catalysed by alpha-glucosidase: M8445_00480, M8445_03200, M8445_13305.
Sucrose <=> D-Fructose. Sucrose + Amylose <=> D-Fructose + Amylose (R01823, EC 2.4.1.4). Catalysed by amylosucrase: M8445_07725.
Cellobiose <=> D-Glucose. Cellobiose + H2O <=> 2 D-Glucose (R00306, EC 3.2.1.21). Catalysed by beta-glucosidase: M8445_10755, M8445_15280; beta-glucosidase: M8445_03170, M8445_14110.
Cellodextrin <=> Cellobiose. Cellodextrin + (n-2) H2O <=> (n-2) D-Glucose + Cellobiose (R02887, EC 3.2.1.21). Catalysed by beta-glucosidase: M8445_10755, M8445_15280; beta-glucosidase: M8445_03170, M8445_14110.
beta-D-Glucoside <=> D-Glucose. beta-D-Glucoside + H2O <=> D-Glucose + ROH (R03527, EC 3.2.1.21). Catalysed by beta-glucosidase: M8445_10755, M8445_15280; beta-glucosidase: M8445_03170, M8445_14110.
D-Glucuronolactone <=> D-Glucarate. D-Glucuronolactone + NAD+ + 2 H2O <=> D-Glucarate + NADH + H+ (R02957, EC 1.2.1.3). Catalysed by aldehyde dehydrogenase (NAD+): M8445_07205.
Indole-3-acetaldehyde <=> Indole-3-acetate. Indole-3-acetaldehyde + NAD+ + H2O <=> Indole-3-acetate + NADH + H+ (R02678, EC 1.2.1.3). Catalysed by aldehyde dehydrogenase (NAD+): M8445_07205.
(Indol-3-yl)acetamide <=> Indole-3-acetate. (Indol-3-yl)acetamide + H2O <=> Indole-3-acetate + Ammonia (R03096, EC 3.5.1.4). Catalysed by amidase: M8445_11365, M8445_13860.
L-Formylkynurenine <=> Formylanthranilate. L-Formylkynurenine + H2O <=> Formylanthranilate + L-Alanine (R03936, EC 3.7.1.3). Catalysed by kynureninase: kynU.
Formylanthranilate <=> Anthranilate. Formylanthranilate + H2O <=> Formate + Anthranilate (R00988, EC 3.5.1.9). Catalysed by arylformamidase: M8445_01065.
Anthranilate <=> L-Kynurenine. L-Kynurenine + H2O <=> Anthranilate + L-Alanine (R00987, EC 3.7.1.3). Catalysed by kynureninase: kynU.
3-Hydroxyanthranilate <=> Cinnavalininate. 2 3-Hydroxyanthranilate + 4 Oxygen <=> Cinnavalininate + 2 Superoxide + 2 Hydrogen peroxide + 2 H+ (R02670, EC 1.11.1.6). Catalysed by catalase: M8445_09320.
Nicotinate D-ribonucleotide <=> Nicotinate. Nicotinate D-ribonucleotide + Diphosphate + ADP + Orthophosphate <=> Nicotinate + 5-Phospho-alpha-D-ribose 1-diphosphate + ATP + H2O + H+ (R01724, EC 6.3.4.21). Catalysed by nicotinate phosphoribosyltransferase: M8445_11765.
Nicotinate D-ribonucleotide <=> Deamino-NAD+. Deamino-NAD+ + H2O <=> AMP + Nicotinate D-ribonucleotide (R03004, EC 3.6.1.22). Catalysed by NAD+ diphosphatase: nudC (M8445_13990).
Nicotinate D-ribonucleotide <=> Nicotinate D-ribonucleoside. Nicotinate D-ribonucleotide + H2O <=> Nicotinate D-ribonucleoside + Orthophosphate (R03346, EC 3.1.3.5). Catalysed by 5'-nucleotidase: M8445_00735, M8445_10000; 5'/3'-nucleotidase: surE.
Nicotinate D-ribonucleoside <=> Nicotinate. Nicotinate D-ribonucleoside + Orthophosphate <=> Nicotinate + alpha-D-Ribose 1-phosphate + H+ (R02295, EC 2.4.2.1). Catalysed by purine-nucleoside phosphorylase: M8445_01400, deoD.
NAD+ <=> Nicotinamide. NAD+ + Histone N6-acetyl-L-lysine + H2O <=> Nicotinamide + Histone-L-lysine + O-Acetyl-ADP-ribose + H+ (R10633, EC 2.3.1.286). Catalysed by NAD-dependent protein deacetylase/lipoamidase: M8445_06985.
NAD+ <=> Nicotinamide. NAD+ + Protein N6-acetyl-L-lysine + H2O <=> Nicotinamide + Protein lysine + O-Acetyl-ADP-ribose + H+ (R10634, EC 2.3.1.286). Catalysed by NAD-dependent protein deacetylase/lipoamidase: M8445_06985.
dGDP <=> dGTP. dGTP + Pyruvate <=> dGDP + Phosphoenolpyruvate (R01858, EC 2.7.1.40). Catalysed by pyruvate kinase: pyk.
dGDP <=> dGMP. ATP + dGMP <=> ADP + dGDP (R02090, EC 2.7.4.8). Catalysed by guanylate kinase: gmk.
dCDP <=> dCMP. ATP + dCMP <=> ADP + dCDP (R01665, EC 2.7.4.25). Catalysed by CMP/dCMP kinase: cmk.
4-Methyl-2-oxopentanoate <=> L-Leucine. L-Leucine + H2O + NAD+ <=> 4-Methyl-2-oxopentanoate + Ammonia + NADH + H+ (R01088, EC 1.4.1.9). Catalysed by leucine dehydrogenase: M8445_05165.
Links Enzyme N6-(lipoyl)lysine + 4-Methyl-2-oxopentanoate and [Dihydrolipoyllysine-residue (2-methylpropanoyl)transferase] S-(3-methylbutanoyl)dihydrolipoyllysine. 4-Methyl-2-oxopentanoate + Enzyme N6-(lipoyl)lysine <=> [Dihydrolipoyllysine-residue (2-methylpropanoyl)transferase] S-(3-methylbutanoyl)dihydrolipoyllysine + CO2 (R01702, EC 1.2.4.4). Catalysed by 2-oxoisovalerate dehydrogenase E1 component subunit alpha: M8445_04980; 2-oxoisovalerate dehydrogenase E1 component subunit beta: M8445_04985.
L-Alanine <=> Pyruvate. L-Alanine + NAD+ + H2O <=> Pyruvate + Ammonia + NADH + H+ (R00396, EC 1.4.1.1). Catalysed by alanine dehydrogenase: ald (M8445_02625).
L-Alanine <=> D-Alanine (R00401, EC 5.1.1.1). Catalysed by alanine racemase: alr (M8445_10790).
2,3-Dihydroxytoluene <=> 2-Hydroxy-6-keto-2,4-heptadienoate. 2,3-Dihydroxytoluene + Oxygen <=> 2-Hydroxy-6-keto-2,4-heptadienoate (R04089, EC 1.13.11.2). Catalysed by catechol 2,3-dioxygenase: M8445_08615.
Formate <=> CO2. Formate + NAD+ <=> H+ + CO2 + NADH (R00519, EC 1.17.1.9). Catalysed by formate dehydrogenase major subunit: fdhF (M8445_14015).
N(omega)-Hydroxyarginine <=> Nitric oxide. 2 N(omega)-Hydroxyarginine + Reduced flavodoxin + 2 Oxygen <=> 2 L-Citrulline + 2 Nitric oxide + Oxidized flavodoxin + 2 H2O (R11713, EC 1.14.14.47). Catalysed by nitric-oxide synthase, bacterial: M8445_06115.
4-Guanidinobutanamide <=> 4-Guanidinobutanoate. 4-Guanidinobutanamide + H2O <=> 4-Guanidinobutanoate + Ammonia (R03180, EC 3.5.1.4). Catalysed by amidase: M8445_11365, M8445_13860.
L-Arginine <=> N(omega)-Hydroxyarginine. 2 L-Arginine + 2 Reduced flavodoxin + 2 Oxygen <=> 2 N(omega)-Hydroxyarginine + 2 Oxidized flavodoxin + 2 H2O (R11712, EC 1.14.14.47). Catalysed by nitric-oxide synthase, bacterial: M8445_06115.
L-Citrulline <=> L-Arginine. 2 L-Arginine + 3 Reduced flavodoxin + 4 Oxygen <=> 2 L-Citrulline + 2 Nitric oxide + 3 Oxidized flavodoxin + 4 H2O (R11711, EC 1.14.14.47). Catalysed by nitric-oxide synthase, bacterial: M8445_06115.
Indole <=> L-Tryptophan. L-Serine + Indole <=> L-Tryptophan + H2O (R00674, EC 4.2.1.20). Catalysed by tryptophan synthase alpha chain: trpA; tryptophan synthase beta chain: trpB.
Pyridoxal phosphate <=> Pyridoxamine phosphate. Pyridoxamine phosphate + H2O + Oxygen <=> Pyridoxal phosphate + Ammonia + Hydrogen peroxide (R00277, EC 1.4.3.5). Catalysed by pyridoxamine 5'-phosphate oxidase: pdxH.
Pyridoxamine phosphate <=> Pyridoxamine. ATP + Pyridoxamine <=> ADP + Pyridoxamine phosphate (R02493, EC 2.7.1.35). Catalysed by pyridoxine kinase: pdxY.
D-Gluconic acid <=> 6-Phospho-D-gluconate. ATP + D-Gluconic acid <=> ADP + 6-Phospho-D-gluconate (R01737, EC 2.7.1.12). Catalysed by gluconokinase: M8445_12880.
O-Phospho-L-serine <=> L-Cysteine. O-Phospho-L-serine + Hydrogen sulfide <=> L-Cysteine + Orthophosphate (R07274, EC 2.5.1.47). Catalysed by cysteine synthase: cysK.
Thymine <=> Thymidine. Thymidine + Orthophosphate <=> Thymine + 2-Deoxy-D-ribose 1-phosphate (R01570, EC 2.4.2.2). Catalysed by pyrimidine-nucleoside phosphorylase: M8445_05475.
Thymidine <=> dTMP. ATP + Thymidine <=> ADP + dTMP (R01567, EC 2.7.1.21). Catalysed by thymidine kinase: M8445_00110.
dTTP <=> dTMP. dTTP + H2O <=> dTMP + Diphosphate (R11323, EC 3.6.1.-). Catalysed by nucleoside triphosphate pyrophosphatase: M8445_13585.
Thymidine <=> dTMP. dTMP + H2O <=> Thymidine + Orthophosphate (R01569, EC 3.1.3.5). Catalysed by 5'-nucleotidase: M8445_00735, M8445_10000; 5'/3'-nucleotidase: surE.
3-Hydroxypimeloyl-CoA <=> 3-Oxopimeloyl-CoA. 3-Hydroxypimeloyl-CoA + NAD+ <=> 3-Oxopimeloyl-CoA + NADH + H+ (R05305, EC 1.1.1.35). Catalysed by 3-hydroxyacyl-CoA dehydrogenase: M8445_00635, M8445_11320.
3-Oxopimeloyl-CoA <=> Glutaryl-CoA. 3-Oxopimeloyl-CoA + CoA <=> Glutaryl-CoA + Acetyl-CoA (R05586, EC 2.3.1.16). Catalysed by acetyl-CoA acyltransferase: M8445_00615.
Biotin <=> Biotinyl-5'-AMP. ATP + Biotin <=> Diphosphate + Biotinyl-5'-AMP (R01074, EC 6.3.4.15). Catalysed by BirA family transcriptional regulator, biotin operon repressor / biotin---[acetyl-CoA-carboxylase] ligase: M8445_06415.
Biotinyl-5'-AMP <=> Holo-[carboxylase]. Biotinyl-5'-AMP + Apo-[carboxylase] <=> AMP + Holo-[carboxylase] (R05145, EC 6.3.4.15). Catalysed by BirA family transcriptional regulator, biotin operon repressor / biotin---[acetyl-CoA-carboxylase] ligase: M8445_06415.
Allantoate <=> (S)-Ureidoglycine. Allantoate + H2O <=> (S)-Ureidoglycine + Ammonia + CO2 (R02423, EC 3.5.3.9). Catalysed by allantoate deiminase: M8445_15940.
(S)-Ureidoglycine <=> (S)-Ureidoglycolate. (S)-Ureidoglycine + H2O <=> (S)-Ureidoglycolate + Ammonia (R05554, EC 3.5.3.26). Catalysed by (S)-ureidoglycine aminohydrolase: allE (M8445_15930).
Urea <=> HCO3-. Urea + 2 H2O <=> HCO3- + 2 Ammonia (R13420, EC 3.5.1.5). Catalysed by urease subunit alpha: ureC (M8445_15855); urease subunit gamma/beta: M8445_15860.
HCO3- <=> CO2. HCO3- + H+ <=> CO2 + H2O (R10092, EC 4.2.1.1). Catalysed by carbonic anhydrase: M8445_05605.
Starch <=> Dextrin. Starch <=> Dextrin + Maltose (R02112, EC 3.2.1.1, 3.2.1.133). Catalysed by cyclomaltodextrinase / maltogenic alpha-amylase / neopullulanase: M8445_00665; maltose alpha-D-glucosyltransferase / alpha-amylase: treS (M8445_08465).
Starch <=> Cyclomaltodextrin (R11260, EC 2.4.1.19). Catalysed by cyclomaltodextrin glucanotransferase: M8445_01265.
Cyclomaltodextrin <=> Maltodextrin. Cyclomaltodextrin + H2O <=> Maltodextrin (R03122, EC 3.2.1.54). Catalysed by cyclomaltodextrinase / maltogenic alpha-amylase / neopullulanase: M8445_00665.
Maltodextrin <=> Maltose. Maltodextrin + H2O <=> Maltose (R11262, EC 3.2.1.1, 3.2.1.133). Catalysed by cyclomaltodextrinase / maltogenic alpha-amylase / neopullulanase: M8445_00665; maltose alpha-D-glucosyltransferase / alpha-amylase: treS.
Maltose <=> D-Glucose. Maltose + H2O <=> 2 D-Glucose (R00028, EC 3.2.1.20). Catalysed by alpha-glucosidase: M8445_00480, M8445_03200, M8445_13305.
Maltose <=> alpha,alpha-Trehalose (R01557, EC 5.4.99.16). Catalysed by maltose alpha-D-glucosyltransferase / alpha-amylase: treS.
Maltose <=> D-Glucose. Amylose + n D-Glucose <=> n Maltose (R05196, EC 2.4.1.25). Catalysed by 4-alpha-glucanotransferase: malQ.
4a-Hydroxytetrahydrobiopterin <=> Dihydrobiopterin. 4a-Hydroxytetrahydrobiopterin <=> Dihydrobiopterin + H2O (R04734, EC 4.2.1.96). Catalysed by 4a-hydroxytetrahydrobiopterin dehydratase: M8445_01075.
Tetrahydrobiopterin <=> 7,8-Dihydrobiopterin. Tetrahydrobiopterin + NADP+ <=> 7,8-Dihydrobiopterin + NADPH + H+ (R11765, EC 1.5.1.3). Catalysed by dihydrofolate reductase: M8445_04925.
Naringenin <=> Naringenin 7-O-beta-D-glucoside. Naringenin 7-O-beta-D-glucoside + H2O <=> Naringenin + beta-D-Glucose (R13081, EC 3.2.1.21). Catalysed by beta-glucosidase: M8445_10755, M8445_15280; beta-glucosidase: M8445_03170, M8445_14110.
(S)-4-Hydroxymandelonitrile <=> Dhurrin. Dhurrin + H2O <=> (S)-4-Hydroxymandelonitrile + beta-D-Glucose (R10035, EC 3.2.1.21). Catalysed by beta-glucosidase: M8445_10755, M8445_15280; beta-glucosidase: M8445_03170, M8445_14110.
Reduced FMN <=> Dimethylbenzimidazole. Reduced FMN + Oxygen <=> Dimethylbenzimidazole + D-Erythrose 4-phosphate + H2O (R09083, EC 1.13.11.79). Catalysed by 5,6-dimethylbenzimidazole synthase: bluB (M8445_15565).
Reduced FMN <=> Prenylated FMNH2. Dimethylallyl phosphate + Reduced FMN <=> Prenylated FMNH2 + Orthophosphate (R11225, EC 2.5.1.129). Catalysed by flavin prenyltransferase: M8445_05330.
Molybdoenzyme molybdenum cofactor <=> Guanylyl molybdenum cofactor. Molybdoenzyme molybdenum cofactor + GTP <=> Guanylyl molybdenum cofactor + Diphosphate (R11581, EC 2.7.7.77). Catalysed by molybdenum cofactor guanylyltransferase: M8445_07200.
Molybdoenzyme molybdenum cofactor <=> Cytidylyl molybdenum cofactor. Molybdoenzyme molybdenum cofactor + CTP <=> Cytidylyl molybdenum cofactor + Diphosphate (R11582, EC 2.7.7.76). Catalysed by molybdenum cofactor cytidylyltransferase: M8445_06645.
